bin22.mdl (vicru93/Community-scale-metabolic-modelling-in-AD): Alanine, aspartate and glutamate metabolism
Organism: an organism or community that the file does not name
17 reactions and 47 genes.
The model file names no subsystems; reactions are grouped by the subsystem or pathway that their identifiers have in BiGG, VMH, KEGG or MetaCyc, so a group may be only a fragment of its pathway.

1. Carbon-dioxide:ammonia ligase (ADP-forming,carbamate-phosphorylating), EC 6.3.4.16
   H2O + 2 ATP + CO2 + NH3 → 2 ADP + Phosphate + 3 H+ + Carbamoylphosphate  (cytosol)
   Genes: Bifidobacterium_thermacidophilum_Num2.CDS.1148_mRNA and Bifidobacterium_thermacidophilum_Num2.CDS.1148
   Rhea 10627; KEGG R00149; MetaNetX MNXR96884

2. L-Alanine:glyoxylate aminotransferase, EC 2.6.1.44
   L-Alanine + Glyoxalate → Pyruvate + Glycine  (cytosol)
   Rhea 24251, 24249; KEGG R00369; MetaNetX MNXR95618

3. L-Alanine:2-oxoglutarate aminotransferase, EC 2.6.1.2
   2-Oxoglutarate + L-Alanine ⇌ Pyruvate + L-Glutamate  (cytosol)
   Genes: Bifidobacterium_thermacidophilum_Num2.CDS.945_mRNA and Bifidobacterium_thermacidophilum_Num2.CDS.260_mRNA and Bifidobacterium_thermacidophilum_Num2.CDS.945 and Bifidobacterium_thermacidophilum_Num2.CDS.260
   Rhea 19456; KEGG R00258; MetaNetX MNXR95698

4. L-glutamine:D-fructose-6-phosphate isomerase (deaminating), EC 2.6.1.16
   L-Glutamine + D-fructose-6-phosphate ⇌ L-Glutamate + D-Glucosamine phosphate  (cytosol)
   Genes: Bifidobacterium_thermacidophilum_Num2.CDS.1532 and Bifidobacterium_thermacidophilum_Num2.CDS.1532_mRNA
   Rhea 13238, 13240; KEGG R00768; MetaNetX MNXR138476

5. 4-Aminobutanoate:2-oxoglutarate aminotransferase, EC 2.6.1.19
   2-Oxoglutarate + GABA ⇌ L-Glutamate + 4-Oxobutanoate  (cytosol)
   Genes: Bifidobacterium_thermacidophilum_Num2.CDS.1573_mRNA and Bifidobacterium_thermacidophilum_Num2.CDS.1573
   Rhea 23355; KEGG R01648; MetaNetX MNXR95186

6. L-Glutamate:ammonia ligase (ADP-forming), EC 6.3.1.2
   ATP + NH3 + L-Glutamate → ADP + Phosphate + L-Glutamine + H+  (cytosol)
   Genes: Bifidobacterium_thermacidophilum_Num2.CDS.1732_mRNA and Bifidobacterium_thermacidophilum_Num2.CDS.951 and Bifidobacterium_thermacidophilum_Num2.CDS.951_mRNA and Bifidobacterium_thermacidophilum_Num2.CDS.1732
   Rhea 16172; KEGG R00253; MetaNetX MNXR100024

7. L-Glutamine amidohydrolase, EC 3.5.1.2, 6.3.5.4, 3.5.1.38, 6.3.5.5
   H2O + L-Glutamine → NH3 + L-Glutamate  (cytosol)
   Genes: Bifidobacterium_thermacidophilum_Num2.CDS.1408 and Bifidobacterium_thermacidophilum_Num2.CDS.1407_mRNA and Bifidobacterium_thermacidophilum_Num2.CDS.1407 and Bifidobacterium_thermacidophilum_Num2.CDS.105 and Bifidobacterium_thermacidophilum_Num2.CDS.1408_mRNA
   Rhea 15892, 15890; KEGG R00256; MetaNetX MNXR100030

8. L-Glutamate:NADP+ oxidoreductase (deaminating), EC 1.4.1.4, 1.4.1.3
   H2O + NADP + L-Glutamate ⇌ NADPH + NH3 + 2-Oxoglutarate + H+  (cytosol)
   Genes: (Bifidobacterium_thermacidophilum_Num2.CDS.45 and Bifidobacterium_thermacidophilum_Num2.CDS.45_mRNA) or (Bifidobacterium_thermacidophilum_Num2.CDS.763_mRNA and Bifidobacterium_thermacidophilum_Num2.CDS.763) or (Bifidobacterium_thermacidophilum_Num2.CDS.762 and Bifidobacterium_thermacidophilum_Num2.CDS.762_mRNA)
   Rhea 11615; KEGG R00248; MetaNetX MNXR100086

9. L-Aspartate:2-oxoglutarate aminotransferase, EC 2.6.1.1
   2-Oxoglutarate + L-Aspartate → L-Glutamate + Oxaloacetate  (cytosol)
   Genes: (Bifidobacterium_thermacidophilum_Num2.CDS.687_mRNA and Bifidobacterium_thermacidophilum_Num2.CDS.848 and Bifidobacterium_thermacidophilum_Num2.CDS.349 and Bifidobacterium_thermacidophilum_Num2.CDS.1230_mRNA and Bifidobacterium_thermacidophilum_Num2.CDS.687 and Bifidobacterium_thermacidophilum_Num2.CDS.1230 and Bifidobacterium_thermacidophilum_Num2.CDS.545 and Bifidobacterium_thermacidophilum_Num2.CDS.1762 and Bifidobacterium_thermacidophilum_Num2.CDS.848_mRNA) or (Bifidobacterium_thermacidophilum_Num2.CDS.578_mRNA and Bifidobacterium_thermacidophilum_Num2.CDS.578)
   Rhea 21827; KEGG R00355; MetaNetX MNXR96079

10. L-Glutamate:NADP+ oxidoreductase (transaminating), EC 1.4.1.13
   NADP + 2 L-Glutamate ⇌ NADPH + 2-Oxoglutarate + L-Glutamine + H+  (cytosol)
   Genes: Bifidobacterium_thermacidophilum_Num2.CDS.762 and Bifidobacterium_thermacidophilum_Num2.CDS.763_mRNA and Bifidobacterium_thermacidophilum_Num2.CDS.763 and Bifidobacterium_thermacidophilum_Num2.CDS.762_mRNA
   Rhea 15504, 11613; KEGG R00114; MetaNetX MNXR100291

11. Succinate-semialdehyde:NAD+ oxidoreductase, EC 1.2.1.24, 1.2.1.16
   H2O + NAD + 4-Oxobutanoate → NADH + Succinate + 2 H+  (cytosol)
   Genes: Bifidobacterium_thermacidophilum_Num2.CDS.1425
   Rhea 13218, 13220; KEGG R00713; MetaNetX MNXR104540

12. L-Aspartic acid:oxygen oxidoreductase (deaminating), EC 1.4.3.2, 1.4.3.16
   H2O + O2 + L-Aspartate → NH3 + H2O2 + Oxaloacetate  (cytosol)
   Genes: Bifidobacterium_thermacidophilum_Num2.CDS.1222 and Bifidobacterium_thermacidophilum_Num2.CDS.1222_mRNA
   Rhea 19028; KEGG R00357; MetaNetX MNXR96088

13. 2-(Nomega-L-arginino)succinate arginine-lyase (fumarate-forming), EC 4.3.2.1
   L-Argininosuccinate ⇌ L-Arginine + Fumarate  (cytosol)
   Genes: Bifidobacterium_thermacidophilum_Num2.CDS.984 and Bifidobacterium_thermacidophilum_Num2.CDS.984_mRNA
   Rhea 24023; KEGG R01086; MetaNetX MNXR95948

14. L-Aspartate ammonia-lyase, EC 3.5.1.38, 4.3.1.1
   L-Aspartate ⇌ NH3 + Fumarate  (cytosol)
   Genes: Bifidobacterium_thermacidophilum_Num2.CDS.1502_mRNA and Bifidobacterium_thermacidophilum_Num2.CDS.1502
   Rhea 16604; KEGG R00490; MetaNetX MNXR96099

15. L-Citrulline:L-aspartate ligase (AMP-forming), EC 6.3.4.5
   ATP + L-Aspartate + Citrulline → PPi + AMP + 2 H+ + L-Argininosuccinate  (cytosol)
   Genes: Bifidobacterium_thermacidophilum_Num2.CDS.983 and Bifidobacterium_thermacidophilum_Num2.CDS.983_mRNA
   Rhea 10933, 10935; KEGG R01954; MetaNetX MNXR141914, MNXR95949

16. L-Asparagine amidohydrolase, EC 3.5.1.1, 3.5.1.38
   H2O + L-Asparagine → NH3 + L-Aspartate  (cytosol)
   Genes: Bifidobacterium_thermacidophilum_Num2.CDS.812_mRNA and Bifidobacterium_thermacidophilum_Num2.CDS.812
   Rhea 21017, 21019; KEGG R00485; MetaNetX MNXR96056

17. L-Aspartate:ammonia ligase (AMP-forming), EC 6.3.1.1, 6.3.5.4
   ATP + NH3 + L-Aspartate → PPi + AMP + 2 H+ + L-Asparagine  (cytosol)
   Rhea 11375, 11373; KEGG R00483; MetaNetX MNXR96060

Genes: Bifidobacterium_thermacidophilum_Num2.CDS.1222, Bifidobacterium_thermacidophilum_Num2.CDS.1222_mRNA, Bifidobacterium_thermacidophilum_Num2.CDS.945_mRNA, Bifidobacterium_thermacidophilum_Num2.CDS.260_mRNA, Bifidobacterium_thermacidophilum_Num2.CDS.945, Bifidobacterium_thermacidophilum_Num2.CDS.260, Bifidobacterium_thermacidophilum_Num2.CDS.984, Bifidobacterium_thermacidophilum_Num2.CDS.984_mRNA, Bifidobacterium_thermacidophilum_Num2.CDS.1532, Bifidobacterium_thermacidophilum_Num2.CDS.1532_mRNA, Bifidobacterium_thermacidophilum_Num2.CDS.1573_mRNA, Bifidobacterium_thermacidophilum_Num2.CDS.1573, Bifidobacterium_thermacidophilum_Num2.CDS.1425, Bifidobacterium_thermacidophilum_Num2.CDS.1732_mRNA, Bifidobacterium_thermacidophilum_Num2.CDS.951, Bifidobacterium_thermacidophilum_Num2.CDS.951_mRNA, Bifidobacterium_thermacidophilum_Num2.CDS.1732, Bifidobacterium_thermacidophilum_Num2.CDS.1148_mRNA, Bifidobacterium_thermacidophilum_Num2.CDS.1148, Bifidobacterium_thermacidophilum_Num2.CDS.1408, Bifidobacterium_thermacidophilum_Num2.CDS.1407_mRNA, Bifidobacterium_thermacidophilum_Num2.CDS.1407, Bifidobacterium_thermacidophilum_Num2.CDS.105, Bifidobacterium_thermacidophilum_Num2.CDS.1408_mRNA, Bifidobacterium_thermacidophilum_Num2.CDS.45, Bifidobacterium_thermacidophilum_Num2.CDS.45_mRNA, Bifidobacterium_thermacidophilum_Num2.CDS.763_mRNA, Bifidobacterium_thermacidophilum_Num2.CDS.763, Bifidobacterium_thermacidophilum_Num2.CDS.762, Bifidobacterium_thermacidophilum_Num2.CDS.762_mRNA, Bifidobacterium_thermacidophilum_Num2.CDS.687_mRNA, Bifidobacterium_thermacidophilum_Num2.CDS.848, Bifidobacterium_thermacidophilum_Num2.CDS.349, Bifidobacterium_thermacidophilum_Num2.CDS.1230_mRNA, Bifidobacterium_thermacidophilum_Num2.CDS.687, Bifidobacterium_thermacidophilum_Num2.CDS.1230, Bifidobacterium_thermacidophilum_Num2.CDS.545, Bifidobacterium_thermacidophilum_Num2.CDS.1762, Bifidobacterium_thermacidophilum_Num2.CDS.848_mRNA, Bifidobacterium_thermacidophilum_Num2.CDS.578_mRNA, Bifidobacterium_thermacidophilum_Num2.CDS.578, Bifidobacterium_thermacidophilum_Num2.CDS.983, Bifidobacterium_thermacidophilum_Num2.CDS.983_mRNA, Bifidobacterium_thermacidophilum_Num2.CDS.812_mRNA, Bifidobacterium_thermacidophilum_Num2.CDS.812, Bifidobacterium_thermacidophilum_Num2.CDS.1502_mRNA, Bifidobacterium_thermacidophilum_Num2.CDS.1502